Ascorbate and aldarate metabolism in Lacticaseibacillus rhamnosus
Subsystem of Lactobacillus rhamnosus strain Lrh14 (Tjmoutinho/Lactobacillus), a genome-scale metabolic model of Lacticaseibacillus rhamnosus. It holds 3 reactions and 4 genes.
The model file names no subsystems; reactions are grouped by the subsystem or pathway that their identifiers have in BiGG, VMH, KEGG or MetaCyc, so a group may be only a fragment of its pathway.

- D-Mucic acid → H2O + 5-Dehydro-4-deoxy-D-glucarate in the cytosol. galactarate hydro-lyase (5-dehydro-4-deoxy-D-glucarate-forming) (EC 4.2.1.42), encoded by 47715_._167_._peg_._2254 or 47715_._167_._peg_._2896.
- H2O + L-Ascorbate 6-phosphate → 3-keto-L-gulonate-6-phosphate in the cytosol. L-ascorbate 6-phosphate lactonase (EC 3.1.1.-), encoded by 47715_._167_._peg_._2150.
- Phosphate + H+ + GDP-L-galactose ⇌ GDP + L-Galactose 1-phosphate in the cytosol. rxn07493 (EC 2.7.7.-, 2.7.7.69), encoded by 47715_._167_._peg_._874.

Genes: 47715_._167_._peg_._2254, 47715_._167_._peg_._2896, 47715_._167_._peg_._2150, 47715_._167_._peg_._874